# Carbon metabolism - Neisseria sicca
KEGG pathway nsc01200
Organism: Neisseria sicca (Prokaryotes > Bacteria > Betaproteobacteria > Neisseria)
Derived from the reference map by orthology, which does not show that the pathway is active here.
Class: Pathway map

Carbon metabolism is the most basic aspect of life. This map presents an overall view of central carbon metabolism, where the number of carbons is shown for each compound denoted by a circle, excluding a cofactor (CoA, CoM, THF, or THMPT) that is replaced by an asterisk. The map contains carbon utilization pathways of glycolysis (map00010), pentose phosphate pathway (map00030), and citrate cycle (map00020), and six known carbon fixation pathways (map00710 and map00720) as well as some pathways of methane metabolism (map00680). The six carbon fixation pathways are: (1) reductive pentose phosphate cycle (Calvin cycle) in plants and cyanobacteria that perform oxygenic photosynthesis, (2) reductive citrate cycle in photosynthetic green sulfur bacteria and some chemolithoautotrophs, (3) 3-hydroxypropionate bi-cycle in photosynthetic green nonsulfur bacteria, two variants of 4-hydroxybutyrate pathways in Crenarchaeota called (4) hydroxypropionate-hydroxybutyrate cycle and (5) dicarboxylate-hydroxybutyrate cycle, and (6) reductive acetyl-CoA pathway in methanogenic bacteria.

[Pentose phosphate pathway (Pentose phosphate cycle) (module M00004, complete in this genome)]
(1) beta-D-Glucose 6-phosphate => D-Glucono-1,5-lactone 6-phosphate. beta-D-Glucose 6-phosphate + NADP+ <=> D-Glucono-1,5-lactone 6-phosphate + NADPH + H+ (R02736, EC 1.1.1.363, 1.1.1.49). Catalysed by glucose-6-phosphate 1-dehydrogenase: zwf (J7445_00960). Alternatively: beta-D-Glucose 6-phosphate + NAD+ <=> D-Glucono-1,5-lactone 6-phosphate + NADH + H+ (R10907, EC 1.1.1.363). Catalysed by glucose-6-phosphate 1-dehydrogenase: zwf.
(2) D-Glucono-1,5-lactone 6-phosphate => 6-Phospho-D-gluconate. D-Glucono-1,5-lactone 6-phosphate + H2O <=> 6-Phospho-D-gluconate (R02035, EC 3.1.1.31). Catalysed by 6-phosphogluconolactonase: pgl (J7445_00955).
(3) 6-Phospho-D-gluconate => D-Ribulose 5-phosphate. 6-Phospho-D-gluconate + NADP+ <=> D-Ribulose 5-phosphate + CO2 + NADPH + H+ (R01528, EC 1.1.1.44). Catalysed by 6-phosphogluconate dehydrogenase: gnd (J7445_10180). Alternatively: 6-Phospho-D-gluconate + NAD+ <=> D-Ribulose 5-phosphate + CO2 + NADH + H+ (R10221, EC 1.1.1.343). Catalysed by 6-phosphogluconate dehydrogenase: gnd.
(4) D-Ribulose 5-phosphate <=> D-Xylulose 5-phosphate (R01529, EC 5.1.3.1). Catalysed by ribulose-phosphate 3-epimerase: rpe (J7445_04530).
(5) From the product of step 3: D-Ribulose 5-phosphate <=> D-Ribose 5-phosphate. D-Ribose 5-phosphate <=> D-Ribulose 5-phosphate (R01056, EC 5.3.1.6). Catalysed by ribose 5-phosphate isomerase A: rpiA (J7445_04270); ribose 5-phosphate isomerase B: J7445_09550.
(6) D-Ribose 5-phosphate + D-Xylulose 5-phosphate <=> Sedoheptulose 7-phosphate + D-Glyceraldehyde 3-phosphate. Sedoheptulose 7-phosphate + D-Glyceraldehyde 3-phosphate <=> D-Ribose 5-phosphate + D-Xylulose 5-phosphate (R01641, EC 2.2.1.1). Catalysed by transketolase: tkt (J7445_05975).
(7) Sedoheptulose 7-phosphate + D-Glyceraldehyde 3-phosphate <=> D-Erythrose 4-phosphate + D-Fructose 6-phosphate (R08575, EC 2.2.1.2). Catalysed by transaldolase: tal (J7445_01820).
(8) D-Erythrose 4-phosphate + D-Xylulose 5-phosphate <=> D-Fructose 6-phosphate + D-Glyceraldehyde 3-phosphate. D-Fructose 6-phosphate + D-Glyceraldehyde 3-phosphate <=> D-Erythrose 4-phosphate + D-Xylulose 5-phosphate (R01067, EC 2.2.1.1). Catalysed by transketolase: tkt.
(9) D-Fructose 6-phosphate <=> alpha-D-Glucose 6-phosphate. alpha-D-Glucose 6-phosphate <=> D-Fructose 6-phosphate (R13199, EC 5.3.1.9). Catalysed by glucose-6-phosphate isomerase: pgi (J7445_00940), pgi (J7445_08705).
(10) alpha-D-Glucose 6-phosphate <=> beta-D-Glucose 6-phosphate (R02739, EC 5.3.1.9). Catalysed by glucose-6-phosphate isomerase: pgi.

[Citrate cycle (TCA cycle, Krebs cycle) (module M00009, complete in this genome)]
(1) Acetyl-CoA + Oxaloacetate <=> Citrate. Citrate + CoA <=> Acetyl-CoA + H2O + Oxaloacetate (R00351, EC 2.3.3.1, 2.3.3.5). Catalysed by citrate synthase: gltA (J7445_01985); 2-methylcitrate synthase: prpC (J7445_08620).
(2) Citrate => Isocitrate. Citrate <=> cis-Aconitate + H2O (R01325, EC 4.2.1.3). Catalysed by aconitate hydratase 2 / 2-methylisocitrate dehydratase: acnB (J7445_01580). Then: Isocitrate <=> cis-Aconitate + H2O (R01900, EC 4.2.1.3). Catalysed by aconitate hydratase 2 / 2-methylisocitrate dehydratase: acnB. Alternatively: Citrate <=> Isocitrate (R01324, EC 4.2.1.3). Catalysed by aconitate hydratase 2 / 2-methylisocitrate dehydratase: acnB.
(3) Isocitrate => 2-Oxoglutarate. Isocitrate + NADP+ <=> Oxalosuccinate + NADPH + H+ (R01899, EC 1.1.1.42). Catalysed by isocitrate dehydrogenase: J7445_01400. Then: Oxalosuccinate <=> 2-Oxoglutarate + CO2 (R00268, EC 1.1.1.42). Catalysed by isocitrate dehydrogenase: J7445_01400. Alternatively: Isocitrate + NADP+ <=> 2-Oxoglutarate + CO2 + NADPH + H+ (R00267, EC 1.1.1.42). Catalysed by isocitrate dehydrogenase: J7445_01400.
(4) 2-Oxoglutarate + Enzyme N6-(lipoyl)lysine => [Dihydrolipoyllysine-residue succinyltransferase] S-succinyldihydrolipoyllysine. 2-Oxoglutarate + Thiamin diphosphate <=> 3-Carboxy-1-hydroxypropyl-ThPP + CO2 (R00621, EC 1.2.4.2). Catalysed by 2-oxoglutarate dehydrogenase E1 component: J7445_01990. Then: 3-Carboxy-1-hydroxypropyl-ThPP + Enzyme N6-(lipoyl)lysine <=> [Dihydrolipoyllysine-residue succinyltransferase] S-succinyldihydrolipoyllysine + Thiamin diphosphate (R03316, EC 1.2.4.2). Catalysed by 2-oxoglutarate dehydrogenase E1 component: J7445_01990. Alternatively: 2-Oxoglutarate + Enzyme N6-(lipoyl)lysine <=> [Dihydrolipoyllysine-residue succinyltransferase] S-succinyldihydrolipoyllysine + CO2 (R01700, EC 1.2.4.2). Catalysed by 2-oxoglutarate dehydrogenase E1 component: J7445_01990.
(5) [Dihydrolipoyllysine-residue succinyltransferase] S-succinyldihydrolipoyllysine => Succinyl-CoA + Enzyme N6-(dihydrolipoyl)lysine. Succinyl-CoA + Enzyme N6-(dihydrolipoyl)lysine <=> CoA + [Dihydrolipoyllysine-residue succinyltransferase] S-succinyldihydrolipoyllysine (R02570, EC 2.3.1.61). Catalysed by 2-oxoglutarate dehydrogenase E2 component (dihydrolipoamide succinyltransferase): odhB (J7445_01995).
(6) Enzyme N6-(dihydrolipoyl)lysine => Enzyme N6-(lipoyl)lysine. Enzyme N6-(dihydrolipoyl)lysine + NAD+ <=> Enzyme N6-(lipoyl)lysine + NADH + H+ (R07618, EC 1.8.1.4). Catalysed by dihydrolipoyl dehydrogenase: lpdA (J7445_02005), lpdA (J7445_04555), J7445_07435.
(7) Succinyl-CoA <=> Succinate. ATP + Succinate + CoA <=> ADP + Orthophosphate + Succinyl-CoA (R00405, EC 6.2.1.5). Catalysed by succinyl-CoA synthetase alpha subunit: sucD (J7445_02020); succinyl-CoA synthetase beta subunit: sucC (J7445_02015).
(8) Succinate <=> Fumarate. Quinone + Succinate <=> Hydroquinone + Fumarate (R02164, EC 1.3.5.1). Catalysed by succinate dehydrogenase flavoprotein subunit: sdhA (J7445_01970); succinate dehydrogenase iron-sulfur subunit: J7445_01975; succinate dehydrogenase cytochrome b subunit: sdhC (J7445_01960); succinate dehydrogenase membrane anchor subunit: sdhD (J7445_01965).
(9) Fumarate <=> (S)-Malate. (S)-Malate <=> Fumarate + H2O (R01082, EC 4.2.1.2). Catalysed by fumarate hydratase, class I: J7445_07470; fumarate hydratase, class II: fumC (J7445_06245).
(10) (S)-Malate => Oxaloacetate. (S)-Malate + NAD+ <=> Oxaloacetate + NADH + H+ (R00342, EC 1.1.1.37). Catalysed by malate dehydrogenase: J7445_05415. Alternatively: (S)-Malate + Quinone <=> Oxaloacetate + Hydroquinone (R00361, EC 1.1.5.4). Catalysed by malate dehydrogenase (quinone): J7445_11125.

[Methylcitrate cycle (module M00982, complete in this genome)]
(1) Oxaloacetate + Propanoyl-CoA <=> 2-Methylcitrate. 2-Methylcitrate + CoA <=> Propanoyl-CoA + Oxaloacetate + H2O (R00931, EC 2.3.3.5). Catalysed by 2-methylcitrate synthase: prpC.
(2) 2-Methylcitrate => 2-Methyl-trans-aconitate. 2-Methylcitrate <=> 2-Methyl-trans-aconitate + H2O (R11263, EC 4.2.1.117). Catalysed by 2-methylcitrate dehydratase (2-methyl-trans-aconitate forming): acnD (J7445_08615).
(3) 2-Methyl-trans-aconitate <=> (Z)-But-2-ene-1,2,3-tricarboxylate (R11264, EC 5.3.3.-). Catalysed by 2-methylaconitate isomerase: prpF (J7445_08610).
(4) (Z)-But-2-ene-1,2,3-tricarboxylate <=> (2S,3R)-3-Hydroxybutane-1,2,3-tricarboxylate. (2S,3R)-3-Hydroxybutane-1,2,3-tricarboxylate <=> (Z)-But-2-ene-1,2,3-tricarboxylate + H2O (R04425, EC 4.2.1.99). Catalysed by aconitate hydratase 2 / 2-methylisocitrate dehydratase: acnB.
(5) (2S,3R)-3-Hydroxybutane-1,2,3-tricarboxylate <=> Succinate. (2S,3R)-3-Hydroxybutane-1,2,3-tricarboxylate <=> Pyruvate + Succinate (R00409, EC 4.1.3.30). Catalysed by methylisocitrate lyase: prpB (J7445_08625).
(6) Succinate <=> Fumarate. Reaction R02164 (sdhA, J7445_01975, sdhC, sdhD), as in step 8 of module M00009.
(7) Fumarate <=> (S)-Malate. Reaction R01082 (J7445_07470, fumC), as in step 9 of module M00009.
(8) (S)-Malate => Oxaloacetate. Reaction R00342 (J7445_05415), as in step 10 of module M00009. Alternatively: Reaction R00361 (J7445_11125), as in step 10 of module M00009.

[Glycolysis, core module involving three-carbon compounds (module M00002, complete in this genome)]
(1) Glycerone phosphate <=> D-Glyceraldehyde 3-phosphate. D-Glyceraldehyde 3-phosphate <=> Glycerone phosphate (R01015, EC 5.3.1.1). Catalysed by triosephosphate isomerase (TIM): J7445_09050.
(2) D-Glyceraldehyde 3-phosphate <=> 3-Phospho-D-glyceroyl phosphate. D-Glyceraldehyde 3-phosphate + Orthophosphate + NAD+ <=> 3-Phospho-D-glyceroyl phosphate + NADH + H+ (R01061, EC 1.2.1.12). Catalysed by glyceraldehyde 3-phosphate dehydrogenase (phosphorylating): gap (J7445_01565), gap (J7445_10165).
(3) 3-Phospho-D-glyceroyl phosphate <=> 3-Phospho-D-glycerate. ATP + 3-Phospho-D-glycerate <=> ADP + 3-Phospho-D-glyceroyl phosphate (R01512, EC 2.7.2.3). Catalysed by phosphoglycerate kinase: J7445_10495.
(4) 3-Phospho-D-glycerate <=> 2-Phospho-D-glycerate. 2-Phospho-D-glycerate <=> 3-Phospho-D-glycerate (R01518, EC 5.4.2.11). Catalysed by 2,3-bisphosphoglycerate-dependent phosphoglycerate mutase: J7445_07605.
(5) 2-Phospho-D-glycerate <=> Phosphoenolpyruvate. 2-Phospho-D-glycerate <=> Phosphoenolpyruvate + H2O (R00658, EC 4.2.1.11). Catalysed by enolase 1/2/3: eno (J7445_03505).
(6) Phosphoenolpyruvate => Pyruvate. ATP + Pyruvate <=> ADP + Phosphoenolpyruvate (R00200, EC 2.7.1.40). Catalysed by pyruvate kinase: pyk (J7445_10800).

[Entner-Doudoroff pathway, glucose-6P => glyceraldehyde-3P + pyruvate (module M00008, complete in this genome)]
(1) beta-D-Glucose 6-phosphate => D-Glucono-1,5-lactone 6-phosphate. Reaction R02736 (zwf), as in step 1 of module M00004.
(2) D-Glucono-1,5-lactone 6-phosphate => 6-Phospho-D-gluconate. Reaction R02035 (pgl), as in step 2 of module M00004.
(3) 6-Phospho-D-gluconate => 2-Dehydro-3-deoxy-6-phospho-D-gluconate. 6-Phospho-D-gluconate <=> 2-Dehydro-3-deoxy-6-phospho-D-gluconate + H2O (R02036, EC 4.2.1.12). Catalysed by phosphogluconate dehydratase: edd (J7445_00965).
(4) 2-Dehydro-3-deoxy-6-phospho-D-gluconate <=> D-Glyceraldehyde 3-phosphate + Pyruvate (R05605, EC 4.1.2.14). Catalysed by 2-dehydro-3-deoxyphosphogluconate aldolase / (4S)-4-hydroxy-2-oxoglutarate aldolase: J7445_00970.

[Glycine cleavage system (module M00621, complete in this genome)]
(1) Glycine + Lipoylprotein <=> [Protein]-S8-aminomethyldihydrolipoyllysine + CO2 (R03425, EC 1.4.4.2). Catalysed by glycine cleavage system P protein (glycine dehydrogenase): gcvP (J7445_01225).
(2) [Protein]-S8-aminomethyldihydrolipoyllysine + Tetrahydrofolate <=> Dihydrolipoylprotein + 5,10-Methylenetetrahydrofolate + Ammonia (R04125, EC 2.1.2.10). Catalysed by glycine cleavage system T protein (aminomethyltransferase): gcvT (J7445_01200).
(3) Dihydrolipoylprotein => Lipoylprotein. Dihydrolipoylprotein + NAD+ <=> Lipoylprotein + NADH + H+ (R03815, EC 1.8.1.4). Catalysed by dihydrolipoyl dehydrogenase: lpdA, J7445_07435.
(4) From the substrate of step 2: Glycine + Tetrahydrofolate => Ammonia + 5,10-Methylenetetrahydrofolate. Glycine + Tetrahydrofolate + NAD+ <=> 5,10-Methylenetetrahydrofolate + Ammonia + CO2 + NADH + H+ (R01221, EC 1.4.1.27). Catalysed by glycine cleavage system P protein (glycine dehydrogenase): gcvP; dihydrolipoyl dehydrogenase: lpdA, J7445_07435; glycine cleavage system T protein (aminomethyltransferase): gcvT; glycine cleavage system H protein: gcvH (J7445_01205).

[Cysteine biosynthesis, serine => cysteine (module M00021, complete in this genome)]
(1) L-Serine => O-Acetyl-L-serine. L-Serine + Acetyl-CoA <=> O-Acetyl-L-serine + CoA (R00586, EC 2.3.1.30). Catalysed by serine O-acetyltransferase: cysE (J7445_08320).
(2) O-Acetyl-L-serine + Hydrogen sulfide => L-Cysteine. O-Acetyl-L-serine + Hydrogen sulfide <=> L-Cysteine + Acetate (R00897, EC 2.5.1.47). Catalysed by cysteine synthase: cysK (J7445_01940).

[Phosphate acetyltransferase-acetate kinase pathway, acetyl-CoA => acetate (module M00579, complete in this genome)]
(1) Acetyl-CoA <=> Acetyl phosphate. Acetyl-CoA + Orthophosphate <=> CoA + Acetyl phosphate (R00230, EC 2.3.1.8). Catalysed by phosphate acetyltransferase: pta (J7445_01490).
(2) Acetyl phosphate <=> Acetate. ATP + Acetate <=> ADP + Acetyl phosphate (R00315, EC 2.7.2.1). Catalysed by acetate kinase: J7445_06590, J7445_08605.

[Reductive pentose phosphate cycle (Calvin cycle) (module M00165, partly present)]
(1) CO2 + D-Ribulose 1,5-bisphosphate => 3-Phospho-D-glycerate. Reaction R00024. No gene is listed for this step.
(2) 3-Phospho-D-glycerate <=> 3-Phospho-D-glyceroyl phosphate. Reaction R01512 (J7445_10495), as in step 3 of module M00002.
(3) 3-Phospho-D-glyceroyl phosphate <=> D-Glyceraldehyde 3-phosphate. Reaction R01061 (gap), as in step 2 of module M00002.
(4) D-Glyceraldehyde 3-phosphate <=> Glycerone phosphate. Reaction R01015 (J7445_09050), as in step 1 of module M00002.
(5) D-Glyceraldehyde 3-phosphate + Glycerone phosphate <=> D-Fructose 1,6-bisphosphate. D-Fructose 1,6-bisphosphate <=> Glycerone phosphate + D-Glyceraldehyde 3-phosphate (R01068, EC 4.1.2.13). Catalysed by fructose-bisphosphate aldolase, class II: fba (J7445_09525).
(6) D-Fructose 1,6-bisphosphate => D-Fructose 6-phosphate. D-Fructose 1,6-bisphosphate + H2O <=> D-Fructose 6-phosphate + Orthophosphate (R00762, EC 3.1.3.11). Catalysed by fructose-1,6-bisphosphatase I: J7445_04855.
(7) D-Fructose 6-phosphate + D-Glyceraldehyde 3-phosphate <=> D-Erythrose 4-phosphate + D-Xylulose 5-phosphate. Reaction R01067 (tkt), as in step 8 of module M00004.
(8) D-Erythrose 4-phosphate + Glycerone phosphate => Sedoheptulose 1,7-bisphosphate. Sedoheptulose 1,7-bisphosphate <=> Glycerone phosphate + D-Erythrose 4-phosphate (R01829, EC 4.1.2.13). Catalysed by fructose-bisphosphate aldolase, class II: fba.
(9) From the product of step 7: D-Erythrose 4-phosphate + D-Fructose 6-phosphate <=> Sedoheptulose 7-phosphate + D-Glyceraldehyde 3-phosphate. Reaction R08575 (tal), as in step 7 of module M00004.
(10) From the product of step 8: Sedoheptulose 1,7-bisphosphate => Sedoheptulose 7-phosphate. Reaction R01845. No gene is listed for this step.
(11) Sedoheptulose 7-phosphate + D-Glyceraldehyde 3-phosphate <=> D-Ribose 5-phosphate + D-Xylulose 5-phosphate. Reaction R01641 (tkt), as in step 6 of module M00004.
(12) D-Ribose 5-phosphate <=> D-Ribulose 5-phosphate. Reaction R01056 (rpiA, J7445_09550), as in step 5 of module M00004.
(13) From the product of step 11: D-Xylulose 5-phosphate <=> D-Ribulose 5-phosphate. Reaction R01529 (rpe), as in step 4 of module M00004.
(14) D-Ribulose 5-phosphate => D-Ribulose 1,5-bisphosphate. Reaction R01523. No gene is listed for this step.

[Formaldehyde assimilation, serine pathway (module M00346, partly present)]
(1) Glycine => L-Serine. 5,10-Methylenetetrahydrofolate + Glycine + H2O <=> Tetrahydrofolate + L-Serine (R00945, EC 2.1.2.1). Catalysed by glycine hydroxymethyltransferase: J7445_02605.
(2) L-Serine => Hydroxypyruvate. Reaction R00588. No gene is listed for this step.
(3) Hydroxypyruvate => D-Glycerate. D-Glycerate + NAD+ <=> Hydroxypyruvate + NADH + H+ (R01388, EC 1.1.1.29). Catalysed by glycerate dehydrogenase: J7445_10195.
(4) D-Glycerate => 2-Phospho-D-glycerate. Reaction R08572. No gene is listed for this step.
(5) 2-Phospho-D-glycerate <=> Phosphoenolpyruvate. Reaction R00658 (eno), as in step 5 of module M00002.
(6) Phosphoenolpyruvate => Oxaloacetate. Orthophosphate + Oxaloacetate <=> H2O + Phosphoenolpyruvate + CO2 (R00345, EC 4.1.1.31). Catalysed by phosphoenolpyruvate carboxylase: ppc (J7445_08690).
(7) Oxaloacetate <=> (S)-Malate. Reaction R00342 (J7445_05415), as in step 10 of module M00009.
(8) (S)-Malate => L-Malyl-CoA. Reaction R01256. No gene is listed for this step.
(9) L-Malyl-CoA <=> Glyoxylate. Reaction R00473. No gene is listed for this step.
(10) Glyoxylate => Glycine. Reaction R00588. No gene is listed for this step.

[Serine biosynthesis, glycerate-3P => serine (module M00020, partly present)]
(1) 3-Phospho-D-glycerate => 3-Phosphonooxypyruvate. Reaction R01513. No gene is listed for this step.
(2) 3-Phosphonooxypyruvate => O-Phospho-L-serine. O-Phospho-L-serine + 2-Oxoglutarate <=> 3-Phosphonooxypyruvate + L-Glutamate (R04173, EC 2.6.1.52). Catalysed by phosphoserine aminotransferase: serC (J7445_01730).
(3) O-Phospho-L-serine => L-Serine. O-Phospho-L-serine + H2O <=> L-Serine + Orthophosphate (R00582, EC 3.1.3.3). Catalysed by phosphoserine phosphatase: serB (J7445_00795).

[Further reactions]
* Acetyl-CoA => Malonyl-CoA. ATP + Acetyl-CoA + HCO3- <=> ADP + Orthophosphate + Malonyl-CoA (R00742, EC 6.4.1.2). Catalysed by acetyl-CoA carboxylase, biotin carboxylase subunit: accC (J7445_00705); acetyl-CoA carboxylase carboxyl transferase subunit alpha: J7445_05085; acetyl-CoA carboxylase carboxyl transferase subunit beta: J7445_06720; acetyl-CoA carboxylase biotin carboxyl carrier protein: J7445_00715.
* Pyruvate => Phosphoenolpyruvate. ATP + Pyruvate + H2O <=> AMP + Phosphoenolpyruvate + Orthophosphate (R00199, EC 2.7.9.2). Catalysed by pyruvate, water dikinase: ppsA (J7445_02905).
* alpha-D-Glucose => alpha-D-Glucose 6-phosphate. ATP + alpha-D-Glucose <=> ADP + alpha-D-Glucose 6-phosphate (R01786, EC 2.7.1.2). Catalysed by glucokinase: J7445_00950.
* Hydrogen peroxide => Oxygen. 2 Hydrogen peroxide <=> Oxygen + 2 H2O (R00009, EC 1.11.1.6). Catalysed by catalase: katA (J7445_07645).
* Formate + Tetrahydrofolate => 10-Formyltetrahydrofolate. Tetrahydrofolate + Formate + ATP <=> ADP + Orthophosphate + 10-Formyltetrahydrofolate (R00943, EC 6.3.4.3). Catalysed by formate--tetrahydrofolate ligase: J7445_00725.
* 10-Formyltetrahydrofolate => 5,10-Methenyltetrahydrofolate. 5,10-Methenyltetrahydrofolate + H2O <=> 10-Formyltetrahydrofolate + H+ (R01655, EC 3.5.4.9). Catalysed by methylenetetrahydrofolate dehydrogenase (NADP+) / methenyltetrahydrofolate cyclohydrolase: folD (J7445_11855).
* 5,10-Methenyltetrahydrofolate => 5,10-Methylenetetrahydrofolate. 5,10-Methylenetetrahydrofolate + NADP+ <=> 5,10-Methenyltetrahydrofolate + NADPH (R01220, EC 1.5.1.5). Catalysed by methylenetetrahydrofolate dehydrogenase (NADP+) / methenyltetrahydrofolate cyclohydrolase: folD.
* 5,10-Methylenetetrahydrofolate => 5-Methyltetrahydrofolate. 5-Methyltetrahydrofolate + NAD+ <=> 5,10-Methylenetetrahydrofolate + NADH + H+ (R07168, EC 1.5.1.54). Catalysed by methylenetetrahydrofolate reductase (NADH): metF (J7445_04670).
* (S)-Malate <=> Pyruvate + CO2. (S)-Malate + NADP+ <=> Pyruvate + CO2 + NADPH + H+ (R00216, EC 1.1.1.40). Catalysed by malate dehydrogenase (oxaloacetate-decarboxylating)(NADP+): J7445_07905.
* D-Ribose 5-phosphate <=> 5-Phospho-alpha-D-ribose 1-diphosphate. ATP + D-Ribose 5-phosphate <=> AMP + 5-Phospho-alpha-D-ribose 1-diphosphate (R01049, EC 2.7.6.1). Catalysed by ribose-phosphate pyrophosphokinase: J7445_02160.
* Pyruvate => Acetyl-CoA. Pyruvate + CoA + NAD+ <=> Acetyl-CoA + CO2 + NADH + H+ (R00209, EC 1.2.1.104). Catalysed by pyruvate dehydrogenase E1 component: aceE (J7445_04565); dihydrolipoyl dehydrogenase: lpdA, J7445_07435; pyruvate dehydrogenase E2 component (dihydrolipoyllysine-residue acetyltransferase): aceF (J7445_04560).
* 2-Oxoglutarate => Succinyl-CoA. 2-Oxoglutarate + CoA + NAD+ <=> Succinyl-CoA + CO2 + NADH + H+ (R08549, EC 1.2.1.105). Catalysed by 2-oxoglutarate dehydrogenase E1 component: J7445_01990; dihydrolipoyl dehydrogenase: lpdA, J7445_07435; 2-oxoglutarate dehydrogenase E2 component (dihydrolipoamide succinyltransferase): odhB.
* alpha-D-Glucose 6-phosphate <=> beta-D-Fructose 6-phosphate (R02740, EC 5.3.1.9). Catalysed by glucose-6-phosphate isomerase: pgi.
* L-Serine => Ammonia + Pyruvate. L-Serine <=> Pyruvate + Ammonia (R00220, EC 4.3.1.17, 4.3.1.19). Catalysed by L-serine dehydratase: J7445_09540; threonine dehydratase: ilvA (J7445_05815).
* D-Gluconic acid => 6-Phospho-D-gluconate. ATP + D-Gluconic acid <=> ADP + 6-Phospho-D-gluconate (R01737, EC 2.7.1.12). Catalysed by gluconokinase: J7445_08890.
* Formaldehyde => Formate. S-Formylglutathione + H2O <=> Formate + Glutathione (R00527, EC 3.1.2.12). Catalysed by S-formylglutathione hydrolase: fghA (J7445_02920), fghA (J7445_05535).
* Formaldehyde => Formate. S-(Hydroxymethyl)glutathione + NAD+ <=> S-Formylglutathione + NADH + H+ (R06983, EC 1.1.1.284). Catalysed by S-(hydroxymethyl)glutathione dehydrogenase / alcohol dehydrogenase: J7445_05530.

[Modules complete in this genome]
* Cysteine biosynthesis, serine => cysteine (M00021)
* Citrate cycle, first carbon oxidation, oxaloacetate => 2-oxoglutarate (M00010)
* Citrate cycle, second carbon oxidation, 2-oxoglutarate => oxaloacetate (M00011)
* Glycolysis, core module involving three-carbon compounds (M00002)
* Pentose phosphate pathway (Pentose phosphate cycle) (M00004)
* PRPP biosynthesis, ribose-5P => PRPP (M00005)
* Pentose phosphate pathway, oxidative phase, glucose-6P => ribulose-5P (M00006)
* Pentose phosphate pathway, non-oxidative phase, fructose-6P => ribose-5P (M00007)
* Entner-Doudoroff pathway, glucose-6P => glyceraldehyde-3P + pyruvate (M00008)
* Citrate cycle (TCA cycle, Krebs cycle) (M00009)
* Glycine cleavage system (M00621)
* Phosphate acetyltransferase-acetate kinase pathway, acetyl-CoA => acetate (M00579)
* CAM (Crassulacean acid metabolism), dark (M00168)
* Pyruvate oxidation, pyruvate => acetyl-CoA (M00307)
* Methylcitrate cycle (M00982)
